alpha-Linolenic acid metabolism in Clostridiales bacterium S5-A14a (metagenomic species pangenome msp_1259c)
Subsystem of Gut microbiome atlas model msp_1259c, a genome-scale metabolic model of Clostridiales bacterium S5-A14a (metagenomic species pangenome msp_1259c). It holds 3 reactions.
The model file names no subsystems; reactions are grouped by the subsystem or pathway that their identifiers have in BiGG, VMH, KEGG or MetaCyc, so a group may be only a fragment of its pathway.

reaction | equation | compartment | EC | gene rule | PMID
rxn07679 | H2O + trans-2-Enoyl-OPC8-CoA → 3-Hydroxy-OPC8-CoA | cytosol | 4.2.1.17, 4.2.1.74 | - | -
rxn07683 | H2O + trans-2-Enoyl-OPC6-CoA → 3-Hydroxy-OPC6-CoA | cytosol | 4.2.1.17, 4.2.1.74 | - | -
rxn07687 | H2O + trans-2-Enoyl-OPC4-CoA → 3-Hydroxy-OPC4-CoA | cytosol | 4.2.1.17, 4.2.1.74 | - | -